One subsystem of AGORA2 Escherichia coli 2872800, a genome-scale metabolic model of Escherichia coli 2872800, version 2.01: 1161 reactions (part 4 of 6).

reaction | equation | compartment | EC | gene rule | PMID
Glycyl-L-asparagine diffusion extracellular to periplasm | Glycyl-L-asparagine [extracellular space] <=> Glycyl-L-asparagine [periplasm] | several | - | - | -
Glycyl-L-asparagine transport via ABC system, periplasmatic | ATP [cytosol] + Glycyl-L-asparagine [periplasm] + H2O [cytosol] => ADP [cytosol] + Glycyl-L-asparagine [cytosol] + H+ [cytosol] + phosphate [cytosol] | several | - | - | -
Glycyl-L-aspartate diffusion extracellular to periplasm | Glycyl-L-aspartate [extracellular space] <=> Glycyl-L-aspartate [periplasm] | several | - | - | -
Glycyl-L-aspartate transport via ABC system, periplasmatic | ATP [cytosol] + Glycyl-L-aspartate [periplasm] + H2O [cytosol] => ADP [cytosol] + Glycyl-L-aspartate [cytosol] + H+ [cytosol] + phosphate [cytosol] | several | - | - | -
glycine betaine diffusion extracellular to periplasm | glycine betaine [extracellular space] <=> glycine betaine [periplasm] | several | - | - | -
Glycine betaine transport via ABC system, periplasmatic | ATP [cytosol] + glycine betaine [periplasm] + H2O [cytosol] => ADP [cytosol] + glycine betaine [cytosol] + H+ [cytosol] + phosphate [cytosol] | several | - | - | -
Glycine betaine transport via proton symport, reversible, periplasmatic | glycine betaine [periplasm] + H+ [periplasm] <=> glycine betaine [cytosol] + H+ [cytosol] | several | - | - | -
Glycerol 3-phosphate diffusion extracellular to periplasm | Glycerol 3-phosphate [extracellular space] <=> Glycerol 3-phosphate [periplasm] | several | - | - | -
sn-Glycerol 3-phosphate transport via ABC system, periplasmatic | ATP [cytosol] + Glycerol 3-phosphate [periplasm] + H2O [cytosol] => ADP [cytosol] + Glycerol 3-phosphate [cytosol] + H+ [cytosol] + phosphate [cytosol] | several | 3.6.3.20 | - | -
glycerol-3-phosphate transport in via proton symport irreversible, periplasmatic | Glycerol 3-phosphate [periplasm] + H+ [periplasm] => Glycerol 3-phosphate [cytosol] + H+ [cytosol] | several | - | - | -
glycolate diffusion extracellular to periplasm | glycolate [extracellular space] <=> glycolate [periplasm] | several | - | - | -
glycolate transport via proton symport, reversible, periplasmatic | glycolate [periplasm] + H+ [periplasm] <=> glycolate [cytosol] + H+ [cytosol] | several | - | - | -
Gly-Cys diffusion extracellular to periplasm | Gly-Cys [extracellular space] <=> Gly-Cys [periplasm] | several | - | - | -
Gly-Cys ABC transporter, periplasmatic | ATP [cytosol] + Gly-Cys [periplasm] + H2O [cytosol] => ADP [cytosol] + Gly-Cys [cytosol] + H+ [cytosol] + phosphate [cytosol] | several | - | - | -
Glycerol diffusion extracellular to periplasm | Glycerol [extracellular space] <=> Glycerol [periplasm] | several | - | - | -
Glycerol Transport via Channel, periplasmatic | Glycerol [cytosol] <=> Glycerol [periplasm] | several | - | - | -
Glycyl-L-glutamine diffusion extracellular to periplasm | Glycyl-L-glutamine [extracellular space] <=> Glycyl-L-glutamine [periplasm] | several | - | - | -
Glycyl-L-glutamine transport via ABC system, periplasmatic | ATP [cytosol] + Glycyl-L-glutamine [periplasm] + H2O [cytosol] => ADP [cytosol] + Glycyl-L-glutamine [cytosol] + H+ [cytosol] + phosphate [cytosol] | several | - | - | -
Glycyl-L-glutamate diffusion extracellular to periplasm | Glycyl-L-glutamate [extracellular space] <=> Glycyl-L-glutamate [periplasm] | several | - | - | -
Glycyl-L-glutamate transport via ABC system, periplasmatic | ATP [cytosol] + Glycyl-L-glutamate [periplasm] + H2O [cytosol] => ADP [cytosol] + Glycyl-L-glutamate [cytosol] + H+ [cytosol] + phosphate [cytosol] | several | - | - | -
Glycylleucine diffusion extracellular to periplasm | Glycylleucine [extracellular space] <=> Glycylleucine [periplasm] | several | - | - | -
Transport of Glycylleucine by the Apical Pept1 Amino Acid Transporters, periplasmatic | Glycylleucine [periplasm] + H+ [periplasm] => Glycylleucine [cytosol] + H+ [cytosol] | several | - | - | -
Glycyl-L-methionine diffusion extracellular to periplasm | Glycyl-L-methionine [extracellular space] <=> Glycyl-L-methionine [periplasm] | several | - | - | -
Glycyl-L-methionine transport via ABC system, periplasmatic | ATP [cytosol] + Glycyl-L-methionine [periplasm] + H2O [cytosol] => ADP [cytosol] + Glycyl-L-methionine [cytosol] + H+ [cytosol] + phosphate [cytosol] | several | - | - | -
Glycylphenylalanine diffusion extracellular to periplasm | Glycylphenylalanine [extracellular space] <=> Glycylphenylalanine [periplasm] | several | - | - | -
Glycyl-L-phenylalanine transport via ABC system, periplasmatic | ATP [cytosol] + Glycylphenylalanine [periplasm] + H2O [cytosol] => ADP [cytosol] + Glycylphenylalanine [cytosol] + H+ [cytosol] + phosphate [cytosol] | several | - | - | -
Glycylproline diffusion extracellular to periplasm | Glycylproline [extracellular space] <=> Glycylproline [periplasm] | several | - | - | -
Glycyl-L-proline transport via ABC system, periplasmatic | ATP [cytosol] + Glycylproline [periplasm] + H2O [cytosol] => ADP [cytosol] + Glycylproline [cytosol] + H+ [cytosol] + phosphate [cytosol] | several | - | - | -
Glycyl-L-tyrosine diffusion extracellular to periplasm | Glycyl-L-tyrosine [extracellular space] <=> Glycyl-L-tyrosine [periplasm] | several | - | - | -
Glycyl-L-tyrosine transport via ABC system, periplasmatic | ATP [cytosol] + Glycyl-L-tyrosine [periplasm] + H2O [cytosol] => ADP [cytosol] + Glycyl-L-tyrosine [cytosol] + H+ [cytosol] + phosphate [cytosol] | several | - | - | -
Glycine diffusion extracellular to periplasm | Glycine [extracellular space] <=> Glycine [periplasm] | several | - | - | -
Glycine Reversible Transport via Proton Symport, periplasmatic | Glycine [periplasm] + H+ [periplasm] <=> Glycine [cytosol] + H+ [cytosol] | several | - | - | -
Gemfibrozil 1-O-Beta-Glucuronide diffusion extracellular to periplasm | Gemfibrozil 1-O-Beta-Glucuronide [extracellular space] <=> Gemfibrozil 1-O-Beta-Glucuronide [periplasm] | several | - | - | -
Glucuronate transport in via proton symport Gemfibrozil 1-O-Beta-Glucuronide, periplasmatic | Gemfibrozil 1-O-Beta-Glucuronide [periplasm] + H+ [periplasm] => Gemfibrozil 1-O-Beta-Glucuronide [cytosol] + H+ [cytosol] | several | - | - | -
M3 Glucuronide diffusion extracellular to periplasm | M3 Glucuronide [extracellular space] <=> M3 Glucuronide [periplasm] | several | - | - | -
Glucuronate transport in via proton symport M3 Glucuronide, periplasmatic | M3 Glucuronide [periplasm] + H+ [periplasm] => M3 Glucuronide [cytosol] + H+ [cytosol] | several | - | - | -
beta-glucuronidase reaction product export Gemfibrozil M3 (Benzoic Acid Metabolite), periplasmatic | Gemfibrozil M3 (Benzoic Acid Metabolite) [cytosol] => Gemfibrozil M3 (Benzoic Acid Metabolite) [periplasm] | several | - | - | -
Gemfibrozil M3 (Benzoic Acid Metabolite) diffusion extracellular to periplasm | Gemfibrozil M3 (Benzoic Acid Metabolite) [extracellular space] <=> Gemfibrozil M3 (Benzoic Acid Metabolite) [periplasm] | several | - | - | -
M2 Glucuronide diffusion extracellular to periplasm | M2 Glucuronide [extracellular space] <=> M2 Glucuronide [periplasm] | several | - | - | -
Glucuronate transport in via proton symport M2 Glucuronide, periplasmatic | M2 Glucuronide [periplasm] + H+ [periplasm] => M2 Glucuronide [cytosol] + H+ [cytosol] | several | - | - | -
beta-glucuronidase reaction product export Gemfibrozil M2 (Benzyl Alcohol Metabolite), periplasmatic | Gemfibrozil M2 (Benzyl Alcohol Metabolite) [cytosol] => Gemfibrozil M2 (Benzyl Alcohol Metabolite) [periplasm] | several | - | - | -
Gemfibrozil M2 (Benzyl Alcohol Metabolite) diffusion extracellular to periplasm | Gemfibrozil M2 (Benzyl Alcohol Metabolite) [extracellular space] <=> Gemfibrozil M2 (Benzyl Alcohol Metabolite) [periplasm] | several | - | - | -
M1 Glucuronide diffusion extracellular to periplasm | M1 Glucuronide [extracellular space] <=> M1 Glucuronide [periplasm] | several | - | - | -
Glucuronate transport in via proton symport M1 Glucuronide, periplasmatic | M1 Glucuronide [periplasm] + H+ [periplasm] => M1 Glucuronide [cytosol] + H+ [cytosol] | several | - | - | -
beta-glucuronidase reaction product export Gemfibrozil M1 (4-Ring Hydroxylated Metabolite), periplasmatic | Gemfibrozil M1 (4-Ring Hydroxylated Metabolite) [cytosol] => Gemfibrozil M1 (4-Ring Hydroxylated Metabolite) [periplasm] | several | - | - | -
Gemfibrozil M1 (4-Ring Hydroxylated Metabolite) diffusion extracellular to periplasm | Gemfibrozil M1 (4-Ring Hydroxylated Metabolite) [extracellular space] <=> Gemfibrozil M1 (4-Ring Hydroxylated Metabolite) [periplasm] | several | - | - | -
beta-glucuronidase reaction product export Gemfibrozil, periplasmatic | Gemfibrozil [cytosol] => Gemfibrozil [periplasm] | several | - | - | -
Gemfibrozil diffusion extracellular to periplasm | Gemfibrozil [extracellular space] <=> Gemfibrozil [periplasm] | several | - | - | -
Guanosine diffusion extracellular to periplasm | Guanosine [extracellular space] <=> Guanosine [periplasm] | several | - | - | -
Guanosine Transport in via Proton Symport Reversible, periplasmatic | Guanosine [periplasm] + H+ [periplasm] <=> Guanosine [cytosol] + H+ [cytosol] | several | - | - | -
glucuronide-thiomethyl-acetaminophen conjugate diffusion extracellular to periplasm | glucuronide-thiomethyl-acetaminophen conjugate [extracellular space] <=> glucuronide-thiomethyl-acetaminophen conjugate [periplasm] | several | - | - | -
Glucuronate transport in via proton symport glucuronide-thiomethyl-acetaminophen conjugate, periplasmatic | glucuronide-thiomethyl-acetaminophen conjugate [periplasm] + H+ [periplasm] => glucuronide-thiomethyl-acetaminophen conjugate [cytosol] + H+ [cytosol] | several | - | - | -
Water diffusion extracellular to periplasm | H2O [extracellular space] <=> H2O [periplasm] | several | - | - | -
H2O Transport via Diffusion, periplasmatic | H2O [periplasm] <=> H2O [cytosol] | several | - | - | -
hydrogen transport, periplasmatic | Hydrogen [cytosol] <=> Hydrogen [periplasm] | several | - | - | -
Hydrogen diffusion extracellular to periplasm | Hydrogen [extracellular space] <=> Hydrogen [periplasm] | several | - | - | -
Hexadecanoate (n-C16:0) diffusion extracellular to periplasm | Hexadecanoate (n-C16:0) [extracellular space] <=> Hexadecanoate (n-C16:0) [periplasm] | several | - | - | -
Hexadecanoate transport via proton symport, periplasmatic | H+ [periplasm] + Hexadecanoate (n-C16:0) [periplasm] => H+ [cytosol] + Hexadecanoate (n-C16:0) [cytosol] | several | - | - | -
hexanesulfonate diffusion extracellular to periplasm | hexanesulfonate [extracellular space] <=> hexanesulfonate [periplasm] | several | - | - | -
hexanesulfonate transport via ABC system, periplasmatic | ATP [cytosol] + H2O [cytosol] + hexanesulfonate [periplasm] => ADP [cytosol] + H+ [cytosol] + hexanesulfonate [cytosol] + phosphate [cytosol] | several | - | - | -
Mercury (Hg+2) ABC transporter, periplasmatic | ATP [cytosol] + H2O [cytosol] + Hg2+ [cytosol] => ADP [cytosol] + H+ [cytosol] + Hg2+ [periplasm] + phosphate [cytosol] | several | - | - | -
Hg2+ diffusion extracellular to periplasm | Hg2+ [extracellular space] <=> Hg2+ [periplasm] | several | - | - | -
L-histidine diffusion extracellular to periplasm | L-histidine [extracellular space] <=> L-histidine [periplasm] | several | - | - | -
Transport of L-Histidine by Y+ Transporter, periplasmatic | L-histidine [cytosol] <=> L-histidine [periplasm] | several | - | - | -
L-histidine transport via ABC system, periplasmatic | ATP [cytosol] + H2O [cytosol] + L-histidine [periplasm] => ADP [cytosol] + H+ [cytosol] + L-histidine [cytosol] + phosphate [cytosol] | several | 3.6.3.21 | - | -
L histidine transport in via proton symport, periplasmatic | H+ [periplasm] + L-histidine [periplasm] => H+ [cytosol] + L-histidine [cytosol] | several | - | - | -
Hesperetin 3,7-Diglucuronide diffusion extracellular to periplasm | Hesperetin 3,7-Diglucuronide [extracellular space] <=> Hesperetin 3,7-Diglucuronide [periplasm] | several | - | - | -
Glucuronate transport in via proton symport Hesperetin 3 7-Diglucuronide, periplasmatic | H+ [periplasm] + Hesperetin 3,7-Diglucuronide [periplasm] => H+ [cytosol] + Hesperetin 3,7-Diglucuronide [cytosol] | several | - | - | -
Hesperetin 3-O-Glucuronide 7-Sulfate diffusion extracellular to periplasm | Hesperetin 3-O-Glucuronide 7-Sulfate [extracellular space] <=> Hesperetin 3-O-Glucuronide 7-Sulfate [periplasm] | several | - | - | -
Glucuronate transport in via proton symport Hesperetin 3-O-Glucuronide 7-Sulfate, periplasmatic | H+ [periplasm] + Hesperetin 3-O-Glucuronide 7-Sulfate [periplasm] => H+ [cytosol] + Hesperetin 3-O-Glucuronide 7-Sulfate [cytosol] | several | - | - | -
Hesperetin 3-O-Glucuronide (Aglycone Of Hesperidin) diffusion extracellular to periplasm | Hesperetin 3-O-Glucuronide (Aglycone Of Hesperidin) [extracellular space] <=> Hesperetin 3-O-Glucuronide (Aglycone Of Hesperidin) [periplasm] | several | - | - | -
Glucuronate transport in via proton symport Hesperetin 3-O-Glucuronide (Aglycone Of Hesperidin), periplasmatic | H+ [periplasm] + Hesperetin 3-O-Glucuronide (Aglycone Of Hesperidin) [periplasm] => H+ [cytosol] + Hesperetin 3-O-Glucuronide (Aglycone Of Hesperidin) [cytosol] | several | - | - | -
beta-glucuronidase reaction product export Hesperetin 3-O-Glucuronide (Aglycone Of Hesperidin), periplasmatic | Hesperetin 3-O-Glucuronide (Aglycone Of Hesperidin) [cytosol] => Hesperetin 3-O-Glucuronide (Aglycone Of Hesperidin) [periplasm] | several | - | - | -
beta-glucuronidase reaction product export Hesperetin 3-O-Sulfate, periplasmatic | Hesperetin 3-O-Sulfate [cytosol] => Hesperetin 3-O-Sulfate [periplasm] | several | - | - | -
Hesperetin 3-O-Sulfate diffusion extracellular to periplasm | Hesperetin 3-O-Sulfate [extracellular space] <=> Hesperetin 3-O-Sulfate [periplasm] | several | - | - | -
Hesperetin 7-O-Glucuronide 3-Sulfate diffusion extracellular to periplasm | Hesperetin 7-O-Glucuronide 3-Sulfate [extracellular space] <=> Hesperetin 7-O-Glucuronide 3-Sulfate [periplasm] | several | - | - | -
Glucuronate transport in via proton symport Hesperetin 7-O-Glucuronide 3-Sulfate, periplasmatic | H+ [periplasm] + Hesperetin 7-O-Glucuronide 3-Sulfate [periplasm] => H+ [cytosol] + Hesperetin 7-O-Glucuronide 3-Sulfate [cytosol] | several | - | - | -
Hesperetin 7-O-Glucuronide (Aglycone Of Hesperidin) diffusion extracellular to periplasm | Hesperetin 7-O-Glucuronide (Aglycone Of Hesperidin) [extracellular space] <=> Hesperetin 7-O-Glucuronide (Aglycone Of Hesperidin) [periplasm] | several | - | - | -
Glucuronate transport in via proton symport Hesperetin 7-O-Glucuronide (Aglycone Of Hesperidin), periplasmatic | H+ [periplasm] + Hesperetin 7-O-Glucuronide (Aglycone Of Hesperidin) [periplasm] => H+ [cytosol] + Hesperetin 7-O-Glucuronide (Aglycone Of Hesperidin) [cytosol] | several | - | - | -
beta-glucuronidase reaction product export Hesperetin 7-O-Glucuronide (Aglycone Of Hesperidin), periplasmatic | Hesperetin 7-O-Glucuronide (Aglycone Of Hesperidin) [cytosol] => Hesperetin 7-O-Glucuronide (Aglycone Of Hesperidin) [periplasm] | several | - | - | -
beta-glucuronidase reaction product export Hesperetin 7-O-Sulfate, periplasmatic | Hesperetin 7-O-Sulfate [cytosol] => Hesperetin 7-O-Sulfate [periplasm] | several | - | - | -
Hesperetin 7-O-Sulfate diffusion extracellular to periplasm | Hesperetin 7-O-Sulfate [extracellular space] <=> Hesperetin 7-O-Sulfate [periplasm] | several | - | - | -
beta-glucuronidase reaction product export Hesperetin, periplasmatic | Hesperetin [cytosol] => Hesperetin [periplasm] | several | - | - | -
Hesperetin diffusion extracellular to periplasm | Hesperetin [extracellular space] <=> Hesperetin [periplasm] | several | - | - | -
Hypoxanthine diffusion extracellular to periplasm | Hypoxanthine [extracellular space] <=> Hypoxanthine [periplasm] | several | - | - | -
Hypoxanthine transport irreversible, periplasmatic | Hypoxanthine [periplasm] => Hypoxanthine [cytosol] | several | - | - | -
proton diffusion extracellular to periplasm | H+ [extracellular space] <=> H+ [periplasm] | several | - | - | -
ibuprofen acyl glucuronide diffusion extracellular to periplasm | ibuprofen acyl glucuronide [extracellular space] <=> ibuprofen acyl glucuronide [periplasm] | several | - | - | -
Glucuronate transport in via proton symport ibuprofen acyl glucuronide, periplasmatic | H+ [periplasm] + ibuprofen acyl glucuronide [periplasm] => H+ [cytosol] + ibuprofen acyl glucuronide [cytosol] | several | - | - | -
beta-glucuronidase reaction product export ibuprofen-S, periplasmatic | ibuprofen-S [cytosol] => ibuprofen-S [periplasm] | several | - | - | -
ibuprofen-S diffusion extracellular to periplasm | ibuprofen-S [extracellular space] <=> ibuprofen-S [periplasm] | several | - | - | -
L-Idonate diffusion extracellular to periplasm | L-Idonate [extracellular space] <=> L-Idonate [periplasm] | several | - | - | -
L-idonate transport via proton symport, reversible, periplasmatic | H+ [periplasm] + L-Idonate [periplasm] <=> H+ [cytosol] + L-Idonate [cytosol] | several | 3.6.3 | - | -
L-isoleucine diffusion extracellular to periplasm | L-isoleucine [extracellular space] <=> L-isoleucine [periplasm] | several | - | - | -
L-isoleucine transport via ABC system, periplasmatic | ATP [cytosol] + H2O [cytosol] + L-isoleucine [periplasm] => ADP [cytosol] + H+ [cytosol] + L-isoleucine [cytosol] + phosphate [cytosol] | several | - | - | -
L-isoleucine reversible transport via proton symport, periplasmatic | H+ [periplasm] + L-isoleucine [periplasm] <=> H+ [cytosol] + L-isoleucine [cytosol] | several | - | - | -
Indomethacin Glucuronide diffusion extracellular to periplasm | Indomethacin Glucuronide [extracellular space] <=> Indomethacin Glucuronide [periplasm] | several | - | - | -
Glucuronate transport in via proton symport Indomethacin Glucuronide, periplasmatic | H+ [periplasm] + Indomethacin Glucuronide [periplasm] => H+ [cytosol] + Indomethacin Glucuronide [cytosol] | several | - | - | -
beta-glucuronidase reaction product export Indomethacin, periplasmatic | Indomethacin [cytosol] => Indomethacin [periplasm] | several | - | - | -
Indomethacin diffusion extracellular to periplasm | Indomethacin [extracellular space] <=> Indomethacin [periplasm] | several | - | - | -
indole-3-acetate diffusion extracellular to periplasm | indole-3-acetate [extracellular space] <=> indole-3-acetate [periplasm] | several | - | - | -
Indole-3-acetate transport in via proton symport reversible, periplasmatic | H+ [periplasm] + indole-3-acetate [periplasm] <=> H+ [cytosol] + indole-3-acetate [cytosol] | several | - | - | -
Indole diffusion extracellular to periplasm | Indole [extracellular space] <=> Indole [periplasm] | several | - | - | -
Indole transport via proton symport, reversible, periplasmatic | H+ [periplasm] + Indole [periplasm] <=> H+ [cytosol] + Indole [cytosol] | several | - | - | -
Inosine diffusion extracellular to periplasm | Inosine [extracellular space] <=> Inosine [periplasm] | several | - | - | -
Inosine Transport in via Proton Symport, Reversible, periplasmatic | H+ [periplasm] + Inosine [periplasm] <=> H+ [cytosol] + Inosine [cytosol] | several | - | - | -
Indanyl Glucuronide M1 diffusion extracellular to periplasm | Indanyl Glucuronide M1 [extracellular space] <=> Indanyl Glucuronide M1 [periplasm] | several | - | - | -
Glucuronate transport in via proton symport Indanyl Glucuronide M1, periplasmatic | H+ [periplasm] + Indanyl Glucuronide M1 [periplasm] => H+ [cytosol] + Indanyl Glucuronide M1 [cytosol] | several | - | - | -
beta-glucuronidase reaction product export Indinavir, periplasmatic | Indinavir [cytosol] => Indinavir [periplasm] | several | - | - | -
Indinavir diffusion extracellular to periplasm | Indinavir [extracellular space] <=> Indinavir [periplasm] | several | - | - | -
Isethionic acid diffusion extracellular to periplasm | Isethionic acid [extracellular space] <=> Isethionic acid [periplasm] | several | - | - | -
isethionate transport via ABC system, periplasmatic | ATP [cytosol] + H2O [cytosol] + Isethionic acid [periplasm] => ADP [cytosol] + H+ [cytosol] + Isethionic acid [cytosol] + phosphate [cytosol] | several | - | - | -
Isoniazid diffusion extracellular to periplasm | Isoniazid [extracellular space] <=> Isoniazid [periplasm] | several | - | - | -
Isoniazid permease, periplasmatic | Isoniazid [periplasm] <=> Isoniazid [cytosol] | several | - | - | -
Isosorbide 5-Mononitrate 2-Beta-D-Glucuronide diffusion extracellular to periplasm | Isosorbide 5-Mononitrate 2-Beta-D-Glucuronide [extracellular space] <=> Isosorbide 5-Mononitrate 2-Beta-D-Glucuronide [periplasm] | several | - | - | -
Glucuronate transport in via proton symport Isosorbide 5-Mononitrate 2-Beta-D-Glucuronide, periplasmatic | H+ [periplasm] + Isosorbide 5-Mononitrate 2-Beta-D-Glucuronide [periplasm] => H+ [cytosol] + Isosorbide 5-Mononitrate 2-Beta-D-Glucuronide [cytosol] | several | - | - | -
beta-glucuronidase reaction product export Isosorbide 5-Mononitrate, periplasmatic | Isosorbide 5-Mononitrate [cytosol] => Isosorbide 5-Mononitrate [periplasm] | several | - | - | -
Isosorbide 5-Mononitrate  diffusion extracellular to periplasm | Isosorbide 5-Mononitrate [extracellular space] <=> Isosorbide 5-Mononitrate [periplasm] | several | - | - | -
Ketoprofen Glucuronide diffusion extracellular to periplasm | Ketoprofen Glucuronide [extracellular space] <=> Ketoprofen Glucuronide [periplasm] | several | - | - | -
Glucuronate transport in via proton symport Ketoprofen Glucuronide, periplasmatic | H+ [periplasm] + Ketoprofen Glucuronide [periplasm] => H+ [cytosol] + Ketoprofen Glucuronide [cytosol] | several | - | - | -
beta-glucuronidase reaction product export Ketoprofen (2-(3-Benzoylphenyl)Propionic Acid), periplasmatic | Ketoprofen (2-(3-Benzoylphenyl)Propionic Acid) [cytosol] => Ketoprofen (2-(3-Benzoylphenyl)Propionic Acid) [periplasm] | several | - | - | -
Ketoprofen (2-(3-Benzoylphenyl)Propionic Acid) diffusion extracellular to periplasm | Ketoprofen (2-(3-Benzoylphenyl)Propionic Acid) [extracellular space] <=> Ketoprofen (2-(3-Benzoylphenyl)Propionic Acid) [periplasm] | several | - | - | -
potassium diffusion extracellular to periplasm | potassium [extracellular space] <=> potassium [periplasm] | several | - | - | -
potassium transport via uniport reversible (facilitated diffusion), periplasmatic | potassium [periplasm] <=> potassium [cytosol] | several | - | - | -
potassium proton antiporter irreversible, periplasmatic | H+ [periplasm] + potassium [cytosol] => H+ [cytosol] + potassium [periplasm] | several | - | - | -
Lactulose diffusion extracellular to periplasm | Lactulose [extracellular space] <=> Lactulose [periplasm] | several | - | - | -
Lactulose transport via proton symport, periplasmatic | H+ [periplasm] + Lactulose [periplasm] <=> H+ [cytosol] + Lactulose [cytosol] | several | - | - | -
D-lactate diffusion extracellular to periplasm | D-lactate [extracellular space] <=> D-lactate [periplasm] | several | - | - | -
D-Lactate Transport via Proton Symport, periplasmatic | H+ [periplasm] + D-lactate [periplasm] <=> H+ [cytosol] + D-lactate [cytosol] | several | - | - | -
L-lactate diffusion extracellular to periplasm | L-lactate [extracellular space] <=> L-lactate [periplasm] | several | - | - | -
L-Lactate Reversible Transport via Proton Symport, periplasmatic | H+ [periplasm] + L-lactate [periplasm] <=> H+ [cytosol] + L-lactate [cytosol] | several | - | - | -
Lactose diffusion extracellular to periplasm | Lactose [extracellular space] <=> Lactose [periplasm] | several | - | - | -
lactose transport via ABC system (import), periplasmatic | ATP [cytosol] + H2O [cytosol] + Lactose [periplasm] => ADP [cytosol] + H+ [cytosol] + Lactose [cytosol] + phosphate [cytosol] | several | - | - | -
Lactose transport via proton symport, periplasmatic | H+ [periplasm] + Lactose [periplasm] <=> H+ [cytosol] + Lactose [cytosol] | several | - | - | -
L-cysteate(1-) diffusion extracellular to periplasm | L-cysteate(1-) [extracellular space] <=> L-cysteate(1-) [periplasm] | several | - | - | -
L-cysteate transport via ABC system, periplasmatic | L-cysteate(1-) [periplasm] + ATP [cytosol] + H2O [cytosol] => L-cysteate(1-) [cytosol] + ADP [cytosol] + H+ [cytosol] + phosphate [cytosol] | several | - | - | -
L-leucine diffusion extracellular to periplasm | L-leucine [extracellular space] <=> L-leucine [periplasm] | several | - | - | -
L-leucine transport via ABC system, periplasmatic | ATP [cytosol] + H2O [cytosol] + L-leucine [periplasm] => ADP [cytosol] + H+ [cytosol] + L-leucine [cytosol] + phosphate [cytosol] | several | - | - | -
L-leucine reversible transport via proton symport, periplasmatic | H+ [periplasm] + L-leucine [periplasm] <=> H+ [cytosol] + L-leucine [cytosol] | several | - | - | -
beta-glucuronidase reaction product export Losartan-E3174/ losartan-M6, periplasmatic | Losartan-E3174/ losartan-M6 [cytosol] => Losartan-E3174/ losartan-M6 [periplasm] | several | - | - | -
Losartan-E3174/ losartan-M6 diffusion extracellular to periplasm | Losartan-E3174/ losartan-M6 [extracellular space] <=> Losartan-E3174/ losartan-M6 [periplasm] | several | - | - | -
Losartan-N1-glucuronide diffusion extracellular to periplasm | Losartan-N1-glucuronide [extracellular space] <=> Losartan-N1-glucuronide [periplasm] | several | - | - | -
Glucuronate transport in via proton symport Losartan-N1-glucuronide, periplasmatic | H+ [periplasm] + Losartan-N1-glucuronide [periplasm] => H+ [cytosol] + Losartan-N1-glucuronide [cytosol] | several | - | - | -
Losartan-M4 (glucuronide derivative) diffusion extracellular to periplasm | Losartan-M4 (glucuronide derivative) [extracellular space] <=> Losartan-M4 (glucuronide derivative) [periplasm] | several | - | - | -
Glucuronate transport in via proton symport Losartan-M4 (glucuronide derivative), periplasmatic | H+ [periplasm] + Losartan-M4 (glucuronide derivative) [periplasm] => H+ [cytosol] + Losartan-M4 (glucuronide derivative) [cytosol] | several | - | - | -
Losartan-N2-glucuronide / Losartan-M7 diffusion extracellular to periplasm | Losartan-N2-glucuronide / Losartan-M7 [extracellular space] <=> Losartan-N2-glucuronide / Losartan-M7 [periplasm] | several | - | - | -
Glucuronate transport in via proton symport Losartan-N2-glucuronide / Losartan-M7, periplasmatic | H+ [periplasm] + Losartan-N2-glucuronide / Losartan-M7 [periplasm] => H+ [cytosol] + Losartan-N2-glucuronide / Losartan-M7 [cytosol] | several | - | - | -
beta-glucuronidase reaction product export Losartan, periplasmatic | Losartan [cytosol] => Losartan [periplasm] | several | - | - | -
Losartan diffusion extracellular to periplasm | Losartan [extracellular space] <=> Losartan [periplasm] | several | - | - | -
Glycodeoxycholic Acid diffusion extracellular to periplasm | Glycodeoxycholic Acid [extracellular space] <=> Glycodeoxycholic Acid [periplasm] | several | - | - | -
Maltohexaose diffusion extracellular to periplasm | Maltohexaose [extracellular space] <=> Maltohexaose [periplasm] | several | - | - | -
maltohexaose transport via ABC system, periplasmatic | ATP [cytosol] + H2O [cytosol] + Maltohexaose [periplasm] => ADP [cytosol] + H+ [cytosol] + Maltohexaose [cytosol] + phosphate [cytosol] | several | - | - | -
maltotriose diffusion extracellular to periplasm | maltotriose [extracellular space] <=> maltotriose [periplasm] | several | - | - | -
Maltotriose transport via ABC system, periplasmatic | ATP [cytosol] + H2O [cytosol] + maltotriose [periplasm] => ADP [cytosol] + H+ [cytosol] + maltotriose [cytosol] + phosphate [cytosol] | several | 3.6.3 | - | -
Maltose diffusion extracellular to periplasm | Maltose [extracellular space] <=> Maltose [periplasm] | several | - | - | -
maltose transport via ABC system, periplasmatic | ATP [cytosol] + H2O [cytosol] + Maltose [periplasm] => ADP [cytosol] + H+ [cytosol] + Maltose [cytosol] + phosphate [cytosol] | several | 3.6.3.19 | - | -
maltose transport via PEP:Pyr PTS, periplasmatic | Maltose [periplasm] + Phosphoenolpyruvate [cytosol] => Maltose 6-phosphate [cytosol] + Pyruvate [cytosol] | several | - | - | -
(S)-malate(2-) diffusion extracellular to periplasm | L-malate [extracellular space] <=> L-malate [periplasm] | several | - | - | -
Malate transport via proton symport (2 H), periplasmatic | 2 H+ [periplasm] + L-malate [periplasm] => 2 H+ [cytosol] + L-malate [cytosol] | several | - | - | -
L-malate reversible transport via proton symport, periplasmatic | H+ [periplasm] + L-malate [periplasm] <=> H+ [cytosol] + L-malate [cytosol] | several | - | - | -
D-Mannose 6-phosphate diffusion extracellular to periplasm | D-Mannose 6-phosphate [extracellular space] <=> D-Mannose 6-phosphate [periplasm] | several | - | - | -
Mannose-6-phosphate transport via phosphate antiport, periplasmatic | D-Mannose 6-phosphate [periplasm] + 2 phosphate [cytosol] => D-Mannose 6-phosphate [cytosol] + 2 phosphate [periplasm] | several | - | - | -
mannotriose (beta-1,4) diffusion extracellular to periplasm | mannotriose (beta-1,4) [extracellular space] <=> mannotriose (beta-1,4) [periplasm] | several | - | - | -
mannotriose transport via ABC transporter, periplasmatic | ATP [cytosol] + H2O [cytosol] + mannotriose (beta-1,4) [periplasm] => ADP [cytosol] + H+ [cytosol] + mannotriose (beta-1,4) [cytosol] + phosphate [cytosol] | several | - | - | -
D-Mannose diffusion extracellular to periplasm | D-Mannose [extracellular space] <=> D-Mannose [periplasm] | several | - | - | -
mannose transport via ABC transporter, periplasmatic | ATP [cytosol] + H2O [cytosol] + D-Mannose [periplasm] => ADP [cytosol] + H+ [cytosol] + D-Mannose [cytosol] + phosphate [cytosol] | several | - | - | -
D-mannose transport via PEP:Pyr PTS, periplasmatic | D-Mannose [periplasm] + Phosphoenolpyruvate [cytosol] => D-Mannose 6-phosphate [cytosol] + Pyruvate [cytosol] | several | - | - | -
Midazolam-Glucuronide diffusion extracellular to periplasm | Midazolam-Glucuronide [extracellular space] <=> Midazolam-Glucuronide [periplasm] | several | - | - | -
Glucuronate transport in via proton symport Midazolam-glucuronide, periplasmatic | H+ [periplasm] + Midazolam-Glucuronide [periplasm] => H+ [cytosol] + Midazolam-Glucuronide [cytosol] | several | - | - | -
Midazolam Glucuronide diffusion extracellular to periplasm | Midazolam Glucuronide [extracellular space] <=> Midazolam Glucuronide [periplasm] | several | - | - | -
Glucuronate transport in via proton symport Midazolam Glucuronide, periplasmatic | H+ [periplasm] + Midazolam Glucuronide [periplasm] => H+ [cytosol] + Midazolam Glucuronide [cytosol] | several | - | - | -
beta-glucuronidase reaction product export Midazolam, periplasmatic | Midazolam [cytosol] => Midazolam [periplasm] | several | - | - | -
Midazolam diffusion extracellular to periplasm | Midazolam [extracellular space] <=> Midazolam [periplasm] | several | - | - | -
Melibiose diffusion extracellular to periplasm | Melibiose [extracellular space] <=> Melibiose [periplasm] | several | - | - | -
Melibiose transport in via symport, reversible, periplasmatic | H+ [periplasm] + Melibiose [periplasm] <=> H+ [cytosol] + Melibiose [cytosol] | several | - | - | -
methanol diffusion extracellular to periplasm | methanol [extracellular space] <=> methanol [periplasm] | several | - | - | -
Methanol Diffusion, periplasmatic | methanol [periplasm] <=> methanol [cytosol] | several | - | - | -
L-methionyl-L-alanine diffusion extracellular to periplasm | L-methionyl-L-alanine [extracellular space] <=> L-methionyl-L-alanine [periplasm] | several | - | - | -
L-methionyl-L-alanine transport via ABC system, periplasmatic | ATP [cytosol] + H2O [cytosol] + L-methionyl-L-alanine [periplasm] => ADP [cytosol] + H+ [cytosol] + L-methionyl-L-alanine [cytosol] + phosphate [cytosol] | several | - | - | -
L-methionine-R-sulfoxide diffusion extracellular to periplasm | L-methionine-R-sulfoxide [extracellular space] <=> L-methionine-R-sulfoxide [periplasm] | several | - | - | -
L-methionine R-oxide transport via ABC system, periplasmatic | ATP [cytosol] + H2O [cytosol] + L-methionine-R-sulfoxide [periplasm] => ADP [cytosol] + H+ [cytosol] + L-methionine-R-sulfoxide [cytosol] + phosphate [cytosol] | several | - | - | -
L-Methionine Sulfoxide diffusion extracellular to periplasm | L-Methionine Sulfoxide [extracellular space] <=> L-Methionine Sulfoxide [periplasm] | several | - | - | -
L-methionine S-oxide transport via ABC system, periplasmatic | ATP [cytosol] + H2O [cytosol] + L-Methionine Sulfoxide [periplasm] => ADP [cytosol] + H+ [cytosol] + L-Methionine Sulfoxide [cytosol] + phosphate [cytosol] | several | - | - | -
D-Methionine diffusion extracellular to periplasm | D-Methionine [extracellular space] <=> D-Methionine [periplasm] | several | - | - | -
D-methionine transport via ABC system, periplasmatic | ATP [cytosol] + H2O [cytosol] + D-Methionine [periplasm] => ADP [cytosol] + H+ [cytosol] + D-Methionine [cytosol] + phosphate [cytosol] | several | - | - | -
L-methionine diffusion extracellular to periplasm | L-methionine [extracellular space] <=> L-methionine [periplasm] | several | - | - | -
L-methionine transport via ABC system, periplasmatic | ATP [cytosol] + H2O [cytosol] + L-methionine [periplasm] => ADP [cytosol] + H+ [cytosol] + L-methionine [cytosol] + phosphate [cytosol] | several | - | - | -
magnesium diffusion extracellular to periplasm | magnesium [extracellular space] <=> magnesium [periplasm] | several | - | - | -
magnesium transport via ABC system, periplasmatic | ATP [cytosol] + H2O [cytosol] + magnesium [periplasm] => ADP [cytosol] + H+ [cytosol] + magnesium [cytosol] + phosphate [cytosol] | several | - | - | -
magnesium transport in/out via permease (no H+), periplasmatic | magnesium [cytosol] <=> magnesium [periplasm] | several | - | - | -
Misonidazole Glucuronide diffusion extracellular to periplasm | Misonidazole Glucuronide [extracellular space] <=> Misonidazole Glucuronide [periplasm] | several | - | - | -
Glucuronate transport in via proton symport Misonidazole Glucuronide, periplasmatic | H+ [periplasm] + Misonidazole Glucuronide [periplasm] => H+ [cytosol] + Misonidazole Glucuronide [cytosol] | several | - | - | -
beta-glucuronidase reaction product export Misonidazole, periplasmatic | Misonidazole [cytosol] => Misonidazole [periplasm] | several | - | - | -
Misonidazole diffusion extracellular to periplasm | Misonidazole [extracellular space] <=> Misonidazole [periplasm] | several | - | - | -
Menaquinone Secretion/ Uptake (Menaquinone 8), periplasmatic | Menaquinone 8 [cytosol] <=> Menaquinone 8 [periplasm] | several | - | - | -

Subsystem: Transport, periplasmatic